Aminosugar metabolism in Veillonella sp oral taxon 158 str F0412
Subsystem of AGORA2 Veillonella sp oral taxon 158 str F0412, a genome-scale metabolic model of Veillonella sp oral taxon 158 str F0412, version 2.01. It holds 9 reactions and 10 genes.

1. Hexosaminidase, EC 3.2.1.52
   N,N-diacetylchitobiose + Water ⇌ 2 N-acetyl-D-glucosamine  (cytosol)
   Genes: Veillonella_sp_oral_taxon_158_str_F0412__.RAST.CDS.1177 or Veillonella_sp_oral_taxon_158_str_F0412__.RAST.CDS.540

2. Glutamine-Fructose-6-Phosphate Transaminase, EC 2.6.1.16
   D-Fructose 6-phosphate + L-glutamine → D-Glucosamine 6-phosphate + L-glutamate  (cytosol)
   Genes: Veillonella_sp_oral_taxon_158_str_F0412__.RAST.CDS.720

3. UDP-N-Acetylglucosamine Diphosphorylase, EC 2.7.7.23
   N-Acetyl-D-glucosamine 1-phosphate + proton + UTP → Diphosphate + UDP-N-acetyl-alpha-D-glucosamine(2-)  (cytosol)
   Genes: Veillonella_sp_oral_taxon_158_str_F0412__.RAST.CDS.1365 and Veillonella_sp_oral_taxon_158_str_F0412__.RAST.CDS.1365

4. UDP-N-acetylglucosamine 2-epimerase, EC 5.1.3.14
   UDP-N-acetyl-alpha-D-glucosamine(2-) ⇌ UDP-N-acetyl-D-mannosamine  (cytosol)
   Genes: Veillonella_sp_oral_taxon_158_str_F0412__.RAST.CDS.224

5. beta-1,4-N-acetylmannosaminyltransferase, EC 2.4.1.187
   UDP-N-acetyl-D-mannosamine + Undecaprenyl diphospho N-acetyl-glucosamine ⇌ N-Acetyl-beta-D-mannosaminyl-1,4-N-acetyl-D- glucosaminyldiphosphoundecaprenol + proton + UDP  (cytosol)
   Genes: Veillonella_sp_oral_taxon_158_str_F0412__.RAST.CDS.1481

6. UDP-N-acetyl-D-glucosamine 2-epimerase (Hydrolysis), EC 3.2.1.183, 5.1.3.14, 5.1.3.7
   Water + UDP-N-acetyl-alpha-D-glucosamine(2-) ⇌ N-acetyl-D-mannosamine + proton + UDP  (cytosol)
   Genes: Veillonella_sp_oral_taxon_158_str_F0412__.RAST.CDS.224

7. UDP-N-Acetylglucosamine 4-Epimerase, EC 5.1.3.7
   UDP-N-acetyl-alpha-D-glucosamine(2-) ⇌ UDP-N-acetyl-D-galactosamine(2-)  (cytosol)
   Genes: Veillonella_sp_oral_taxon_158_str_F0412__.RAST.CDS.1911 or Veillonella_sp_oral_taxon_158_str_F0412__.RAST.CDS.1908

8. UDP-N-acetylglucosamine acyltransferase, EC 2.3.1.129
   (R)-3-Hydroxytetradecanoyl-[acyl-carrier protein] + UDP-N-acetyl-alpha-D-glucosamine(2-) ⇌ acyl carrier protein + UDP-3-O-(3-hydroxytetradecanoyl)-N-acetylglucosamine  (cytosol)
   Genes: Veillonella_sp_oral_taxon_158_str_F0412__.RAST.CDS.64

9. UDP-N-acetylglucosamine 1-carboxyvinyltransferase (EC 2.5.1.7)
   Phosphoenolpyruvate + UDP-N-acetyl-alpha-D-glucosamine(2-) ⇌ hydrogenphosphate + UDP-N-acetyl-3-O-(1-carboxyvinyl)-D-glucosamine  (cytosol)
   Genes: Veillonella_sp_oral_taxon_158_str_F0412__.RAST.CDS.83